One subsystem of 328812.163 (emmamglass/ProbioticsAndWomensHealth), a genome-scale metabolic model of Parabacteroides goldsteinii: 14 reactions and 16 genes.
The model file names no subsystems; reactions are grouped by the subsystem or pathway that their identifiers have in BiGG, VMH, KEGG or MetaCyc, so a group may be only a fragment of its pathway.
The model names genes by KEGG entries, such as pdi:BDI_3644. These are probably homologs, not this organism's own genes.

reaction | equation | compartment | EC | gene rule | PMID
4,5-Dihydro-4-oxo-5-imidazolepropanoate hydro-lyase | 4-Imidazolone-5-propanoate <=> Urocanate + H2O | cytosol | 4.2.1.49 | pdi:BDI_3644 | -
Phosphoribosyladenosine Triphosphate:Pyrophosphate Phosphoribosyltransferase | ATP + PRPP => PPi + H+ + Phosphoribosyl-ATP | cytosol | 2.4.2.17 | pdi:BDI_0966 | -
Phosphoribosyl-Atp Pyrophosphatase | Phosphoribosyl-ATP + H2O => Phosphoribosyl-AMP + PPi + 2 H+ | cytosol | 3.6.1.31 | pdi:BDI_2019 | -
1-(5-phospho-D-ribosyl)-AMP 1,6-hydrolase | H2O + Phosphoribosyl-AMP <=> phosphoribosylformiminoaicar-phosphate | cytosol | 3.5.4.19 | pdi:BDI_2019 | -
1-(5-Phosphoribosyl)-5-[(5-Phosphoribosylamino)Methylideneamino]Imidazole-4-Carboxamide Ketol-Isomerase | phosphoribosylformiminoaicar-phosphate <=> phosphoribulosylformimino-AICAR-phosphate | cytosol | 5.3.1.16 | parc:CI960_16515 | -
GLUTAMIDOTRANS-RXN | phosphoribulosylformimino-AICAR-phosphate + L-Glutamine => L-Glutamate + H+ + D-erythro-imidazol-glycerol-phosphate + AICAR | cytosol | 2.4.2.-, 4.1.3.-, 4.3.2.10 | rsy:RSUY_05230 or pdi:BDI_2016 or parc:CI960_16520 | -
5-Amino-2-oxopentanoate:2-oxoglutarate aminotransferase | L-Glutamate + imidazole acetol-phosphate <=> 2-Oxoglutarate + L-histidinol-phosphate | cytosol | 2.6.1.9 | pdi:BDI_0968 | -
HISTIDPHOS-RXN | L-histidinol-phosphate + H2O => Phosphate + L-Histidinol | cytosol | 3.1.3.15 | pdi:BDI_1238 or pdi:BDI_0969 | -
Histidinol dehydrogenase | NAD + L-Histidinol <=> NADH + H+ + L-Histidinal | cytosol | 1.1.1.23 | pdi:BDI_0967 or tpi:TREPR_3204 | -
Histidinal dehydrogenase | L-Histidinal + H2O + NAD <=> NADH + 2 H+ + L-Histidine | cytosol | 1.1.1.23 | pdi:BDI_0967 or tpi:TREPR_3204 | -
L-Histidine Ammonia-Lyase (Urocanate-Forming) | L-Histidine => Urocanate + NH3 | cytosol | 4.3.1.3 | parc:CI960_01385 | -
5-Formiminotetrahydrofolate:L-glutamate N-formiminotransferase | 5-Formiminotetrahydrofolate + L-Glutamate <=> N-Formimino-L-glutamate + Tetrahydrofolate | cytosol | 2.1.2.5 | pdi:BDI_3645 or acf:AciM339_1462 | -
D-erythro-1-(Imidazol-4-yl)glycerol 3-phosphate hydro-lyase | D-erythro-imidazol-glycerol-phosphate => imidazole acetol-phosphate + H2O | cytosol | 4.2.1.19 | pdi:BDI_0969 | -
4-imidazolone-5-propanoate amidohydrolase | H2O + 4-Imidazolone-5-propanoate => N-Formimino-L-glutamate | cytosol | 3.5.2.7 | pdi:BDI_3646 | -

Genes: pdi:BDI_1238, pdi:BDI_0969, pdi:BDI_3644, pdi:BDI_0968, pdi:BDI_2019, rsy:RSUY_05230, pdi:BDI_2016, parc:CI960_16520, pdi:BDI_0966, pdi:BDI_3645, acf:AciM339_1462, parc:CI960_01385, pdi:BDI_0967, tpi:TREPR_3204, pdi:BDI_3646, parc:CI960_16515

Subsystem: Histidine metabolism